Path2Models BMID000000141180: genome-scale metabolic model of Spirochaeta coccoides (strain ATCC BAA-1237 / DSM 17374 / SPN1)
Generated automatically from KEGG and MetaCyc with the SuBliMinaL Toolbox for the Path2Models project (PMID 24180668). The file also holds 706 placeholder transport steps without genes, one for each metabolite, which are not listed.

The model has 653 reactions, 1354 metabolites and 354 genes. Metabolites by compartment: intracellular 661, extracellular 660, biomass 33.
The model assigns no subsystems; reactions are grouped by the KEGG pathway of their KEGG reaction, so a group may be only a fragment of its pathway. Arrows are two-way because the pipeline did not curate directions.

Subsystems (reactions, genes):
- Purine metabolism: 76, 52
- Pyrimidine metabolism: 61, 40
- Glycolysis / Gluconeogenesis: 42, 34
- Pyruvate metabolism: 33, 32
- Fatty acid biosynthesis: 27, 13
- Arginine and proline metabolism: 27, 22
- Cysteine and methionine metabolism: 27, 16
- Valine, leucine and isoleucine biosynthesis: 24, 12
- Glycine, serine and threonine metabolism: 23, 21
- Amino sugar and nucleotide sugar metabolism: 22, 20
- Aminoacyl-tRNA biosynthesis: 22, 24
- Methane metabolism: 20, 23
- Starch and sucrose metabolism: 20, 20
- Pentose phosphate pathway: 19, 17
- Phenylalanine, tyrosine and tryptophan biosynthesis: 19, 11
- Galactose metabolism: 18, 12
- Reactions with no subsystem: 18, 25
- Citrate cycle (TCA cycle): 17, 20
- Carbon fixation pathways in prokaryotes: 17, 29
- Alanine, aspartate and glutamate metabolism: 17, 20
- One carbon pool by folate: 17, 10
- Carbon fixation in photosynthetic organisms: 16, 16
- Fructose and mannose metabolism: 15, 14
- Valine, leucine and isoleucine degradation: 15, 7
- Pentose and glucuronate interconversions: 14, 16
- Lysine biosynthesis: 13, 11
- Peptidoglycan biosynthesis: 13, 9
- Pantothenate and CoA biosynthesis: 12, 12
- Histidine metabolism: 11, 10
- Nicotinate and nicotinamide metabolism: 11, 10
- Terpenoid backbone biosynthesis: 10, 7
- Glyoxylate and dicarboxylate metabolism: 9, 12
- Inositol phosphate metabolism: 8, 6
- Cyanoamino acid metabolism: 8, 7
- Vitamin B6 metabolism: 8, 3
- Biotin metabolism: 8, 5
- Selenocompound metabolism: 7, 5
- Glycerophospholipid metabolism: 7, 6
- Propanoate metabolism: 7, 11
- Glycerolipid metabolism: 6, 7
- Porphyrin and chlorophyll metabolism: 6, 5
- Biosynthesis of unsaturated fatty acids: 5, 8
- Nitrogen metabolism: 5, 9
- D-Glutamine and D-glutamate metabolism: 5, 10
- Butanoate metabolism: 5, 10
- Phenylalanine metabolism: 5, 3
- Chloroalkane and chloroalkene degradation: 5, 2
- Thiamine metabolism: 5, 4
- Folate biosynthesis: 5, 4
- C5-Branched dibasic acid metabolism: 4, 5
- Tyrosine metabolism: 4, 3
- Tryptophan metabolism: 4, 2
- Streptomycin biosynthesis: 4, 6
- Fatty acid degradation: 3, 6
- Sulfur metabolism: 3, 3
- Glucosinolate biosynthesis: 3, 2
- Taurine and hypotaurine metabolism: 3, 9
- Riboflavin metabolism: 3, 1
- Ascorbate and aldarate metabolism: 2, 1
- Isoquinoline alkaloid biosynthesis: 2, 2
- Tropane, piperidine and pyridine alkaloid biosynthesis: 2, 2
- Glutathione metabolism: 2, 1
- Lipopolysaccharide biosynthesis: 2, 1
- Naphthalene degradation: 2, 1
- Lipoic acid metabolism: 2, 1
- Glycosphingolipid biosynthesis - ganglio series: 2, 1
- Glycosaminoglycan degradation: 2, 1
- beta-Alanine metabolism: 1, 1
- Ubiquinone and other terpenoid-quinone biosynthesis: 1, 2
- Novobiocin biosynthesis: 1, 2
- Butirosin and neomycin biosynthesis: 1, 3
- Polyketide sugar unit biosynthesis: 1, 1
- Biosynthesis of vancomycin group antibiotics: 1, 1
- D-Alanine metabolism: 1, 1
- Benzoate degradation: 1, 1
- Dioxin degradation: 1, 1
- Xylene degradation: 1, 1
- Tetracycline biosynthesis: 1, 4
- Aflatoxin biosynthesis: 1, 4
- Carotenoid biosynthesis: 1, 1
- Fatty acid elongation: 1, 4
- Zeatin biosynthesis: 1, 1
- Phenylpropanoid biosynthesis: 1, 2
- Biosynthesis of ansamycins: 1, 2
- Limonene and pinene degradation: 1, 1
- Aminobenzoate degradation: 1, 1

Biomass reaction BIOMASS_REACTION: glycine + L-tyrosine zwitterion + L-aspartate(1-) + L-lysinium(1+) + L-threonine zwitterion + L-isoleucine zwitterion + L-leucine zwitterion + L-valine zwitterion + L-argininium(1+) + L-asparagine zwitterion + glutamate(1-) + L-glutamine zwitterion + L-proline + L-histidine zwitterion + L-alanine zwitterion + L-serine + L-cysteine zwitterion + L-methionine zwitterion + L-phenylalanine + L-tryptophan zwitterion + AMP + GMP(3-) + CMP + UMP(2-) + dAMP + dGMP(2-) + dCMP(2-) + dTMP + glycogen + ATP => ADP + phosphate + biomass